Cardiolipin Biosynthesis CL(a-13:0/i-21:0/i-24:0/i-21:0) (SMP0048474, PW049380)

Organism: Homo sapiens
Category: Disease

Description
Cardiolipin (CL) is an important component of the inner mitochondrial membrane where it constitutes about 20% of the total lipid composition. It is essential for the optimal function of numerous enzymes that are involved in mitochondrial energy metabolism. (Wikipedia) Cardiolipin biosynthesis occurs mainly in the mitochondria, but there also exists an alternative synthesis route for CDP-diacylglycerol that takes place in the endoplasmic reticulum. This second route may supplement this pathway. All membrane-localized enzymes are coloured dark green in the image. First, dihydroxyacetone phosphate (or glycerone phosphate) from glycolysis is used by the cytosolic enzyme glycerol-3-phosphate dehydrogenase [NAD(+)] to synthesize sn-glycerol 3-phosphate. Second, the mitochondrial outer membrane enzyme glycerol-3-phosphate acyltransferase esterifies an acyl-group to the sn-1 position of sn-glycerol 3-phosphate to form 1-acyl-sn-glycerol 3-phosphate (lysophosphatidic acid or LPA). Third, the enzyme 1-acyl-sn-glycerol-3-phosphate acyltransferase converts LPA into phosphatidic acid (PA or 1,2-diacyl-sn-glycerol 3-phosphate) by esterifying an acyl-group to the sn-2 position of the glycerol backbone. PA is then transferred to the inner mitochondrial membrane to continue cardiolipin synthesis. Fourth, magnesium-dependent phosphatidate cytidylyltransferase catalyzes the conversion of PA into CDP-diacylglycerol. Fifth, CDP-diacylglycerol--glycerol-3-phosphate 3-phosphatidyltransferase synthesizes phosphatidylglycerophosphate (PGP). Sixth, phosphatidylglycerophosphatase and protein-tyrosine phosphatase dephosphorylates PGP to form phosphatidylglycerol (PG). Last, cardiolipin synthase catalyzes the synthesis of cardiolipin by transferring a phosphatidyl group from a second CDP-diacylglycerol to PG. It requires a divalent metal cation cofactor. Newly synthesized cardiolipins undergo remodeling, a process carried out by the enzyme tafazzin. A mutated tafazzin gene disrupts this post-synthetic remodeling and causes Barth syndrome (BTHS), an X-linked human disease (PMID: 16973164). BTHS patients seem to lack acyl specificity and consequently, many potential cardiolipin species can exist (PMID: 16226238).

Reactions and transport
1. NADH + Dihydroxyacetone phosphate + Hydrogen Ion => NAD + Glycerol 3-phosphate; catalysed by Glycerol-3-phosphate dehydrogenase [NAD(+)], cytoplasmic (GPD1)
2. Anteisotridecanoyl-CoA + Glycerol 3-phosphate => Coenzyme A + LPA(a-13:0/0:0); catalysed by Glycerol-3-phosphate acyltransferase 1, mitochondrial (GPAM)
3. Isoheneicosanoyl-CoA + LPA(a-13:0/0:0) => Coenzyme A + PA(a-13:0/i-21:0); catalysed by 1-acyl-sn-glycerol-3-phosphate acyltransferase epsilon (AGPAT5)
4. Cytidine triphosphate + PA(a-13:0/i-21:0) => CDP-DG(a-13:0/i-21:0) + Pyrophosphate; catalysed by Phosphatidate cytidylyltransferase 2 (CDS2); EC 2.7.7.41
5. CDP-DG(a-13:0/i-21:0) + Glycerol 3-phosphate => Cytidine monophosphate + PGP(a-13:0/i-21:0); catalysed by CDP-diacylglycerol--glycerol-3-phosphate 3-phosphatidyltransferase, mitochondrial (PGS1); EC 2.7.8.5
6. PGP(a-13:0/i-21:0) + Water => PG(a-13:0/i-21:0) + Phosphate; catalysed by Phosphatidylglycerophosphatase and protein-tyrosine phosphatase 1 (PTPMT1)
7. PG(a-13:0/i-21:0) + CDP-DG(i-24:0/i-21:0) => Cytidine monophosphate + CL(a-13:0/i-21:0/i-24:0/i-21:0); catalysed by Cardiolipin synthase (CRLS1)

Linked pathways
Glycolysis via Dihydroxyacetone phosphate

Proteins
Phosphatidate cytidylyltransferase 2 (CDS2, O95674); Cardiolipin synthase (CRLS1, Q9UJA2); CDP-diacylglycerol--glycerol-3-phosphate 3-phosphatidyltransferase, mitochondrial (PGS1, Q32NB8); Glycerol-3-phosphate acyltransferase 1, mitochondrial (GPAM, Q9HCL2); Glycerol-3-phosphate dehydrogenase [NAD(+)], cytoplasmic (GPD1, P21695); Phosphatidylglycerophosphatase and protein-tyrosine phosphatase 1 (PTPMT1, Q8WUK0); 1-acyl-sn-glycerol-3-phosphate acyltransferase epsilon (AGPAT5, Q9NUQ2)

Metabolites
Anteisotridecanoyl-CoA; CDP-DG(a-13:0/i-21:0); CDP-DG(i-24:0/i-21:0); CL(a-13:0/i-21:0/i-24:0/i-21:0); Coenzyme A; Cytidine monophosphate; Cytidine triphosphate; Dihydroxyacetone phosphate; Glycerol 3-phosphate; Hydrogen Ion; Isoheneicosanoyl-CoA; LPA(a-13:0/0:0); NAD; NADH; PA(a-13:0/i-21:0); PG(a-13:0/i-21:0); PGP(a-13:0/i-21:0); Phosphate; Pyrophosphate; Water

References
PMID 16678169, PMID 21173190, PMID 22409430, PMID 18238778, PMID 16460752, PMID 24549054, PMID 7772607, PMID 14702039, PMID 17974005